One subsystem of Hyphomicrobium-nitrativorans (paromita98/RECONSTRUCTION-OF-GENOME-SCALE-METABOLIC-MODEL), a genome-scale metabolic model of Hyphomicrobium nitrativorans: 33 reactions and 1 gene.

reaction | equation | compartment | EC | gene rule | PMID
Butanoate:CoA ligase (AMP-forming) | ATP + CoA + Butyrate => H+ + AMP + PPi + Butyryl-CoA | cytosol | 6.2.1.3 | NC_022997_1_2398659_2400329 | -
Palmitate:CoA ligase (AMP-forming) | ATP + CoA + Palmitate => H+ + AMP + PPi + Palmitoyl-CoA | cytosol | 6.2.1.3 | NC_022997_1_2398659_2400329 | -
FACOAL140(ISO) | ATP + CoA + fa1 => AMP + PPi + fa1coa | cytosol | 6.2.1.3 | NC_022997_1_2398659_2400329 | -
FACOAL150(anteiso) | ATP + CoA + fa4 => AMP + PPi + fa4coa | cytosol | 6.2.1.3 | NC_022997_1_2398659_2400329 | -
FACOAL150(ISO) | ATP + CoA + fa3 => AMP + PPi + fa3coa | cytosol | 6.2.1.3 | NC_022997_1_2398659_2400329 | -
FACOAL160(ISO) | ATP + CoA + fa6 => AMP + PPi + fa6coa | cytosol | 6.2.1.3 | NC_022997_1_2398659_2400329 | -
FACOAL170(anteiso) | ATP + CoA + fa12 => AMP + PPi + fa12coa | cytosol | 6.2.1.3 | NC_022997_1_2398659_2400329 | -
FACOAL170(ISO) | ATP + CoA + fa11 => AMP + PPi + fa11coa | cytosol | 6.2.1.3 | NC_022997_1_2398659_2400329 | -
acyl-coenzyme A ligase | ATP + CoA + Myristic acid => H+ + AMP + PPi + Myristoyl-CoA | cytosol | 6.2.1.3 | NC_022997_1_2398659_2400329 | -
fatty-acid-CoA ligase (decanoate transport via vectoral Co-A coupling) | ATP [cytosol] + CoA [cytosol] + H+ [extracellular space] + Decanoate [extracellular space] => 2 H+ [cytosol] + AMP [cytosol] + PPi [cytosol] + Decanoyl-CoA [cytosol] | several | 6.2.1.3 | NC_022997_1_2398659_2400329 | -
fatty-acid-CoA ligase (dodecanoate transport via vectoral Co-A coupling) | ATP [cytosol] + CoA [cytosol] + H+ [extracellular space] + ddca [extracellular space] => 2 H+ [cytosol] + AMP [cytosol] + PPi [cytosol] + Lauroyl-CoA [cytosol] | several | 6.2.1.3 | NC_022997_1_2398659_2400329 | -
fatty-acid-CoA ligase (tetradecanoate transport via vectoral Co-A coupling) | ATP [cytosol] + CoA [cytosol] + H+ [extracellular space] + Myristic acid [extracellular space] => 2 H+ [cytosol] + AMP [cytosol] + PPi [cytosol] + Myristoyl-CoA [cytosol] | several | 6.2.1.3 | NC_022997_1_2398659_2400329 | -
fatty-acid-CoA ligase (tetradecenoate transport via vectoral Co-A coupling) | ATP [cytosol] + CoA [cytosol] + H+ [extracellular space] + tetradecenoate [extracellular space] => H+ [cytosol] + AMP [cytosol] + PPi [cytosol] + Tetradecenoyl-CoA [cytosol] | several | 6.2.1.3 | NC_022997_1_2398659_2400329 | -
fatty-acid-CoA ligase (hexadecanoate transport via vectoral Co-A coupling) | ATP [cytosol] + CoA [cytosol] + H+ [extracellular space] + Palmitate [extracellular space] => 2 H+ [cytosol] + AMP [cytosol] + PPi [cytosol] + Palmitoyl-CoA [cytosol] | several | 6.2.1.3 | NC_022997_1_2398659_2400329 | -
fatty-acid-CoA ligase (hexadecenoate transport via vectoral Co-A coupling) | ATP [cytosol] + CoA [cytosol] + H+ [extracellular space] + hexadecenoate [extracellular space] => H+ [cytosol] + AMP [cytosol] + PPi [cytosol] + Hexadecenoyl-CoA [cytosol] | several | 6.2.1.3 | NC_022997_1_2398659_2400329 | -
fatty-acid-CoA ligase (octadecanoate transport via vectoral Co-A coupling) | ATP [cytosol] + CoA [cytosol] + H+ [extracellular space] + ocdca [extracellular space] => 2 H+ [cytosol] + AMP [cytosol] + PPi [cytosol] + strcoa [cytosol] | several | 6.2.1.3 | NC_022997_1_2398659_2400329 | -
fatty-acid-CoA ligase (octadecenoate transport via vectoral Co-A coupling) | ATP [cytosol] + CoA [cytosol] + H+ [extracellular space] + octadecenoate [extracellular space] => H+ [cytosol] + AMP [cytosol] + PPi [cytosol] + Octadecenoyl-CoA [cytosol] | several | 6.2.1.3 | NC_022997_1_2398659_2400329 | -
fatty-acid-CoA ligase (hexanoate transport via vectoral Co-A coupling) | ATP [cytosol] + CoA [cytosol] + H+ [extracellular space] + Hexanoate [extracellular space] => 2 H+ [cytosol] + AMP [cytosol] + PPi [cytosol] + Hexanoyl-CoA [cytosol] | several | 6.2.1.3 | NC_022997_1_2398659_2400329 | -
fatty-acid-CoA ligase (octanoate transport via vectoral Co-A coupling) | ATP [cytosol] + CoA [cytosol] + H+ [extracellular space] + octanoate [extracellular space] => 2 H+ [cytosol] + AMP [cytosol] + PPi [cytosol] + Octanoyl-CoA [cytosol] | several | 6.2.1.3 | NC_022997_1_2398659_2400329 | -
octanoyl-CoA ligase | ATP + CoA + octanoate => H+ + AMP + PPi + Octanoyl-CoA | cytosol | 6.2.1.3 | NC_022997_1_2398659_2400329 | -
fatty-acid--CoA ligase (octadecynoate) | ATP + CoA + octadecynoate => AMP + PPi + Octadecynoyl-CoA | cytosol | 6.2.1.3 | NC_022997_1_2398659_2400329 | -
acyl-coenzyme A ligase | ATP + CoA + ocdca => H+ + AMP + PPi + strcoa | cytosol | 6.2.1.3 | NC_022997_1_2398659_2400329 | -
acyl-coenzyme A ligase | ATP + CoA + ddca => H+ + AMP + PPi + Lauroyl-CoA | cytosol | 6.2.1.3 | NC_022997_1_2398659_2400329 | -
fatty-acid--CoA ligase (decanoate), peroxisomal | ATP + CoA + Decanoate => H+ + AMP + PPi + Decanoyl-CoA | cytosol | 6.2.1.3 | NC_022997_1_2398659_2400329 | -
fatty-acid--CoA ligase (Iso-C16:1) | ATP + CoA + Fatty acid (Iso-C16:1) <=> H+ + AMP + PPi + Iso-C16:1 CoA | cytosol | 6.2.1.3 | NC_022997_1_2398659_2400329 | -
fatty-acid--CoA ligase (anteiso-C17:1) | ATP + CoA + Fatty acid (Anteiso-C17:1) <=> H+ + AMP + PPi + Anteiso-C17:1 CoA | cytosol | 6.2.1.3 | NC_022997_1_2398659_2400329 | -
fatty-acid--CoA ligase (Iso-C17:1) | ATP + CoA + Fatty acid (Iso-C17:1) <=> H+ + AMP + PPi + Iso-C17:1 CoA | cytosol | 6.2.1.3 | NC_022997_1_2398659_2400329 | -
fatty-acid--CoA ligase (Iso-C14:0) | ATP + CoA + fa1 => AMP + PPi + Iso-C14:0 CoA | cytosol | 6.2.1.3 | NC_022997_1_2398659_2400329 | -
fatty-acid--CoA ligase (anteiso-C15:0) | ATP + CoA + fa4 => AMP + PPi + Anteiso-C15:0 CoA | cytosol | 6.2.1.3 | NC_022997_1_2398659_2400329 | -
fatty-acid--CoA ligase (Iso-C15:0) | ATP + CoA + fa3 => AMP + PPi + Iso-C15:0 CoA | cytosol | 6.2.1.3 | NC_022997_1_2398659_2400329 | -
fatty-acid--CoA ligase (Iso-C16:0) | ATP + CoA + fa6 => AMP + PPi + Iso-C16:0 CoA | cytosol | 6.2.1.3 | NC_022997_1_2398659_2400329 | -
fatty-acid--CoA ligase (Iso-C17:0) | ATP + CoA + fa11 => AMP + PPi + Iso-C17:0 CoA | cytosol | 6.2.1.3 | NC_022997_1_2398659_2400329 | -
acyl coa transferase (c18:1(c9)) | ATP + CoA + Oleate => H+ + AMP + PPi + cis-octadec-9-enoyl-coa | cytosol | 6.2.1.3 | NC_022997_1_2398659_2400329 | -

Subsystem: phosphatidylcholine acyl editing